Pathway: Metabolic pathways - Ectopseudomonas toyotomiensis (part 6 of 9)
KEGG pathway pty01100
Organism: Ectopseudomonas toyotomiensis (Prokaryotes > Bacteria > other Gammaproteobacteria > Ectopseudomonas)
The steps and any description are KEGG's general ones. This genome's genes are matched to them by orthology.

CDP-Abe biosynthesis, Glc-1P => CDP-Abe (module M01030, partly present)
Step 3: CDP-4-dehydro-6-deoxy-D-glucose <=> CDP-4-dehydro-3,6-dideoxy-D-glucose. CDP-4-dehydro-3,6-dideoxy-D-glucose + NAD+ + H2O <=> CDP-4-dehydro-6-deoxy-D-glucose + NADH + H+ (R03391, EC 1.17.1.1). Catalysed by CDP-4-dehydro-6-deoxyglucose reductase, E3: JWV26_12255. Alternatively: CDP-4-dehydro-3,6-dideoxy-D-glucose + NADP+ + H2O <=> CDP-4-dehydro-6-deoxy-D-glucose + NADPH + H+ (R03392, EC 1.17.1.1). Catalysed by CDP-4-dehydro-6-deoxyglucose reductase, E3: JWV26_12255.
Step 4: CDP-4-dehydro-3,6-dideoxy-D-glucose <=> CDP-abequose. Reaction R08711. No gene is listed for this step.

C10-C20 isoprenoid biosynthesis, bacteria (module M00364, partly present)
Step 1: Dimethylallyl diphosphate + Isopentenyl diphosphate <=> Geranyl diphosphate. Dimethylallyl diphosphate + Isopentenyl diphosphate <=> Diphosphate + Geranyl diphosphate (R01658, EC 2.5.1.1). Catalysed by geranylgeranyl diphosphate synthase, type II: JWV26_06485.
Step 2: Geranyl diphosphate + Isopentenyl diphosphate <=> trans,trans-Farnesyl diphosphate. Geranyl diphosphate + Isopentenyl diphosphate <=> Diphosphate + trans,trans-Farnesyl diphosphate (R02003, EC 2.5.1.10). Catalysed by geranylgeranyl diphosphate synthase, type II: JWV26_06485.
Step 3: trans,trans-Farnesyl diphosphate + Isopentenyl diphosphate <=> Geranylgeranyl diphosphate. trans,trans-Farnesyl diphosphate + Isopentenyl diphosphate <=> Diphosphate + Geranylgeranyl diphosphate (R02061, EC 2.5.1.29). Catalysed by geranylgeranyl diphosphate synthase, type II: JWV26_06485.

C1-unit interconversion, prokaryotes (module M00140, partly present)
Step 1: Tetrahydrofolate <=> 5,10-Methylenetetrahydrofolate. Reaction R00945 (JWV26_07695, JWV26_14730, JWV26_17310), as in step 4 of module M00975.
Step 2: 5,10-Methylenetetrahydrofolate <=> 5,10-Methenyltetrahydrofolate. 5,10-Methylenetetrahydrofolate + NADP+ <=> 5,10-Methenyltetrahydrofolate + NADPH (R01220, EC 1.5.1.5). Catalysed by methylenetetrahydrofolate dehydrogenase (NADP+) / methenyltetrahydrofolate cyclohydrolase: folD (JWV26_23350).
Step 3: 5,10-Methenyltetrahydrofolate <=> 10-Formyltetrahydrofolate. 5,10-Methenyltetrahydrofolate + H2O <=> 10-Formyltetrahydrofolate + H+ (R01655, EC 3.5.4.9). Catalysed by methylenetetrahydrofolate dehydrogenase (NADP+) / methenyltetrahydrofolate cyclohydrolase: folD.
Step 4: 10-Formyltetrahydrofolate <=> Tetrahydrofolate. Reaction R00943. No gene is listed for this step.

Isoleucine biosynthesis, pyruvate => 2-oxobutanoate (module M00535, partly present)
Step 1: Pyruvate <=> (R)-2-Methylmalate. Reaction R07399. No gene is listed for this step.
Step 2: (R)-2-Methylmalate <=> 2-Methylmaleate. (R)-2-Methylmalate <=> 2-Methylmaleate + H2O (R03896, EC 4.2.1.35). Catalysed by 3-isopropylmalate/(R)-2-methylmalate dehydratase large subunit: leuC; 3-isopropylmalate/(R)-2-methylmalate dehydratase small subunit: leuD.
Step 3: 2-Methylmaleate <=> D-erythro-3-Methylmalate. 2-Methylmaleate + H2O <=> D-erythro-3-Methylmalate (R03898, EC 4.2.1.35). Catalysed by 3-isopropylmalate/(R)-2-methylmalate dehydratase large subunit: leuC; 3-isopropylmalate/(R)-2-methylmalate dehydratase small subunit: leuD.
Step 4: D-erythro-3-Methylmalate <=> 2-Oxobutanoate. 2-Oxobutanoate + CO2 + NADH + H+ <=> D-erythro-3-Methylmalate + NAD+ (R00994, EC 1.1.1.85). Catalysed by 3-isopropylmalate dehydrogenase: leuB.

Thiamine salvage pathway, HMP/HET => TMP (module M00899, partly present)
Step 1: 5-(2-Hydroxyethyl)-4-methylthiazole <=> 4-Methyl-5-(2-phosphooxyethyl)thiazole. Reaction R04448. No gene is listed for this step.
Step 2: New starting compound: 4-Amino-5-hydroxymethyl-2-methylpyrimidine <=> 4-Amino-2-methyl-5-(phosphooxymethyl)pyrimidine. ATP + 4-Amino-5-hydroxymethyl-2-methylpyrimidine <=> ADP + 4-Amino-2-methyl-5-(phosphooxymethyl)pyrimidine (R03471, EC 2.7.1.49). Catalysed by hydroxymethylpyrimidine/phosphomethylpyrimidine kinase: JWV26_05920.
Step 3: 4-Amino-2-methyl-5-(phosphooxymethyl)pyrimidine <=> 4-Amino-5-hydroxymethyl-2-methylpyrimidine diphosphate. Reaction R04509 (JWV26_05920), as in step 7 of module M00895.
Step 4: 4-Amino-5-hydroxymethyl-2-methylpyrimidine diphosphate + 4-Methyl-5-(2-phosphooxyethyl)thiazole <=> Thiamin monophosphate. 4-Amino-5-hydroxymethyl-2-methylpyrimidine diphosphate + 4-Methyl-5-(2-phosphooxyethyl)thiazole <=> Diphosphate + Thiamin monophosphate (R03223, EC 2.5.1.3). Catalysed by thiamine-phosphate pyrophosphorylase: JWV26_05925.

Methionine degradation (module M00035, partly present)
Step 1: L-Methionine <=> S-Adenosyl-L-methionine. Orthophosphate + Diphosphate + S-Adenosyl-L-methionine <=> ATP + L-Methionine + H2O (R00177, EC 2.5.1.6). Catalysed by S-adenosylmethionine synthetase: JWV26_12895.
Step 2: S-Adenosyl-L-methionine <=> S-Adenosyl-L-homocysteine. Reaction R04858. No gene is listed for this step.
Step 3: S-Adenosyl-L-homocysteine <=> L-Homocysteine. S-Adenosyl-L-homocysteine + H2O <=> Adenosine + L-Homocysteine (R00192, EC 3.13.2.1). Catalysed by adenosylhomocysteinase: JWV26_12830.
Step 4: L-Serine + L-Homocysteine <=> L-Cystathionine. Reaction R01290. No gene is listed for this step.

Polyamine biosynthesis, arginine => agmatine => putrescine => spermidine (module M00133, partly present)
Step 1: L-Arginine <=> Agmatine. L-Arginine <=> Agmatine + CO2 (R00566, EC 4.1.1.19). Catalysed by arginine decarboxylase: JWV26_23235; arginine decarboxylase: speA (JWV26_14540).
Step 2: Agmatine <=> Putrescine. Agmatine + H2O <=> Putrescine + Urea (R01157, EC 3.5.3.11). Catalysed by agmatinase: speB (JWV26_07315).
Step 3: New starting compound: S-Adenosyl-L-methionine <=> S-Adenosylmethioninamine. Reaction R00178. No gene is listed for this step.
Step 4: S-Adenosylmethioninamine + Putrescine <=> Spermidine. Reaction R01920. No gene is listed for this step.

Acylglycerol degradation (module M00098, partly present)
Step 1: Triacylglycerol <=> 1,2-Diacyl-sn-glycerol. Triacylglycerol + H2O <=> 1,2-Diacyl-sn-glycerol + Fatty acid (R02250, EC 3.1.1.3). Catalysed by triacylglycerol lipase: JWV26_12045, JWV26_19650, JWV26_22990.
Step 2: 1,2-Diacyl-sn-glycerol <=> 1-Acylglycerol. 1,2-Diacyl-sn-glycerol + H2O <=> 1-Acylglycerol + Fatty acid (R02687, EC 3.1.1.3). Catalysed by triacylglycerol lipase: JWV26_12045, JWV26_19650, JWV26_22990.
Step 3: 1-Acylglycerol <=> Glycerol. Reaction R01351. No gene is listed for this step.

Galactose degradation, Leloir pathway, galactose => alpha-D-glucose-1P (module M00632, partly present)
Step 1: D-Galactose <=> alpha-D-Galactose (R10619, EC 5.1.3.3). Catalysed by aldose 1-epimerase: JWV26_03630.
Step 2: alpha-D-Galactose <=> alpha-D-Galactose 1-phosphate. Reaction R01092. No gene is listed for this step.
Step 3: alpha-D-Galactose 1-phosphate + UDP-glucose <=> UDP-alpha-D-galactose + D-Glucose 1-phosphate. Reaction R00955. No gene is listed for this step.
Step 4: UDP-alpha-D-galactose <=> UDP-glucose. UDP-glucose <=> UDP-alpha-D-galactose (R00291, EC 5.1.3.2). Catalysed by UDP-glucose 4-epimerase: JWV26_06655, JWV26_10680.

Glycogen degradation, glycogen => glucose-6P (module M00855, partly present)
Step 1: Starch <=> D-Glucose 1-phosphate. Starch + Orthophosphate <=> Amylose + D-Glucose 1-phosphate (R02111, EC 2.4.1.1). Catalysed by glycogen phosphorylase: JWV26_22335; 4-alpha-glucanotransferase: malQ (JWV26_22295).
Step 2: D-Glucose 1-phosphate <=> D-Glucose 6-phosphate (R08639, EC 5.4.2.2). Catalysed by phosphomannomutase / phosphoglucomutase: algC.

UDP-L-FucNAc biosynthesis, UDP-GlcNAc => UDP-L-FucNAc (module M00923, partly present)
Step 1: UDP-N-acetyl-alpha-D-glucosamine <=> UDP-2-acetamido-2,6-dideoxy-beta-L-arabino-hexos-4-ulose. UDP-N-acetyl-alpha-D-glucosamine <=> UDP-2-acetamido-2,6-dideoxy-beta-L-arabino-hexos-4-ulose + H2O (R09697, EC 4.2.1.115). Catalysed by UDP-N-acetylglucosamine 4,6-dehydratase: JWV26_20240.
Step 2: UDP-2-acetamido-2,6-dideoxy-beta-L-arabino-hexos-4-ulose <=> UDP-2-acetamido-2,6-dideoxy-beta-L-lyxo-4-hexulose. Reaction R12553. No gene is listed for this step.
Step 3: UDP-2-acetamido-2,6-dideoxy-beta-L-lyxo-4-hexulose <=> UDP-2-acetamido-2,6-dideoxy-beta-L-talose. Reaction R12552. No gene is listed for this step.
Step 4: UDP-2-acetamido-2,6-dideoxy-beta-L-talose <=> UDP-N-acetyl-beta-L-fucosamine (R10676, EC 5.1.3.28). Catalysed by UDP-N-acetyl-L-fucosamine synthase: wecB (JWV26_20245).

GDP-DDmanHep biosynthesis, sedoheptulose-7P => GDP-DDmanHep (module M01028, partly present)
Step 1: Sedoheptulose 7-phosphate <=> D-glycero-alpha-D-manno-Heptose 7-phosphate (R09769, EC 5.3.1.28). Catalysed by D-sedoheptulose 7-phosphate isomerase: JWV26_15540, lpcA.
Step 2: D-glycero-alpha-D-manno-Heptose 7-phosphate <=> D-glycero-alpha-D-manno-Heptose 1,7-bisphosphate. Reaction R09770. No gene is listed for this step.
Step 3: D-glycero-alpha-D-manno-Heptose 1,7-bisphosphate <=> D-glycero-alpha-D-manno-Heptose 1-phosphate. D-glycero-alpha-D-manno-Heptose 1,7-bisphosphate + H2O <=> D-glycero-alpha-D-manno-Heptose 1-phosphate + Orthophosphate (R09771, EC 3.1.3.83). Catalysed by D-glycero-D-manno-heptose 1,7-bisphosphate phosphatase: gmhB.
Step 4: D-glycero-alpha-D-manno-Heptose 1-phosphate <=> GDP-D-glycero-alpha-D-manno-heptose. Reaction R09772. No gene is listed for this step.

Dimethylsulfoniopropionate (DMSP) degradation, demethylation pathway, DMSP => methanethiol (module M00990, partly present)
Step 1: S,S-Dimethyl-beta-propiothetin <=> 3-(Methylthio)propanoate. Reaction R10333. No gene is listed for this step.
Step 2: 3-(Methylthio)propanoate <=> 3-(Methylthio)propanoyl-CoA. ATP + 3-(Methylthio)propanoate + CoA <=> AMP + Diphosphate + 3-(Methylthio)propanoyl-CoA (R10820, EC 6.2.1.44). Catalysed by 3-(methylthio)propionyl---CoA ligase: JWV26_06135.
Step 3: 3-(Methylthio)propanoyl-CoA <=> 3-(Methylthio)acryloyl-CoA. 3-(Methylthio)propanoyl-CoA + Acceptor <=> 3-(Methylthio)acryloyl-CoA + Reduced acceptor (R11130, EC 1.3.99.41). Catalysed by 3-(methylsulfanyl)propanoyl-CoA dehydrogenase: JWV26_06145, JWV26_07445, JWV26_07455, JWV26_12640.
Step 4: 3-(Methylthio)acryloyl-CoA <=> Methanethiol + Acetaldehyde. Reaction R10936. No gene is listed for this step.

Further reactions
* (25R)-3alpha,7alpha,12alpha-Trihydroxy-5beta-cholestan-26-oyl-CoA <=> (25S)-3alpha,7alpha,12alpha-Trihydroxy-5beta-cholestan-26-oyl-CoA (R08734, EC 5.1.99.4). Catalysed by alpha-methylacyl-CoA racemase: JWV26_01780.
* (25R)-3alpha,7alpha-Dihydroxy-5beta-cholestanoyl-CoA <=> (25S)-3alpha,7alpha-Dihydroxy-5beta-cholestanoyl-CoA (R08739, EC 5.1.99.4). Catalysed by alpha-methylacyl-CoA racemase: JWV26_01780.
* 3-Hydroxypropionyl-CoA <=> Propenoyl-CoA. 3-Hydroxypropionyl-CoA <=> Propenoyl-CoA + H2O (R03045, EC 4.2.1.17). Catalysed by 3-hydroxyacyl-CoA dehydrogenase / enoyl-CoA hydratase / 3-hydroxybutyryl-CoA epimerase: JWV26_21055; 3-hydroxyacyl-CoA dehydrogenase / enoyl-CoA hydratase / 3-hydroxybutyryl-CoA epimerase / enoyl-CoA isomerase: fadB.
* Propenoyl-CoA <=> Propanoyl-CoA. Propanoyl-CoA + NADP+ <=> Propenoyl-CoA + NADPH + H+ (R00919, EC 1.3.1.-). Catalysed by acrylyl-CoA reductase (NADPH): JWV26_11800, JWV26_23180.
* (3S)-Citramalyl-CoA <=> Acetyl-CoA + Pyruvate (R00237, EC 4.1.3.25). Catalysed by (S)-citramalyl-CoA lyase: JWV26_02645.
* 3-Oxo-OPC8-CoA <=> OPC6-CoA. OPC6-CoA + Acetyl-CoA <=> CoA + 3-Oxo-OPC8-CoA (R07891, EC 2.3.1.16). Catalysed by acetyl-CoA acyltransferase: JWV26_03190, fadA.
* 3-Oxo-OPC6-CoA <=> OPC4-CoA. OPC4-CoA + Acetyl-CoA <=> CoA + 3-Oxo-OPC6-CoA (R07895, EC 2.3.1.16). Catalysed by acetyl-CoA acyltransferase: JWV26_03190, fadA.
* 3-Oxo-OPC4-CoA <=> (+)-7-Isojasmonic acid CoA. (+)-7-Isojasmonic acid CoA + Acetyl-CoA <=> CoA + 3-Oxo-OPC4-CoA (R07899, EC 2.3.1.16). Catalysed by acetyl-CoA acyltransferase: JWV26_03190, fadA.
* (R)-3-Hydroxybutanoyl-CoA <=> Crotonoyl-CoA. (R)-3-Hydroxybutanoyl-CoA <=> Crotonoyl-CoA + H2O (R03027, EC 4.2.1.55). Catalysed by 3-hydroxybutyryl-CoA dehydratase: JWV26_18130.
* 2-Oxoglutarate <=> L-Glutamate. L-Glutamate + NADP+ + H2O <=> 2-Oxoglutarate + Ammonia + NADPH + H+ (R00248, EC 1.4.1.13, 1.4.1.4). Catalysed by glutamate dehydrogenase (NADP+): gdhA (JWV26_19685); glutamate synthase (NADPH) large chain: gltB (JWV26_13395); glutamate synthase (NADPH) small chain: JWV26_13400.
* D-Erythrose 4-phosphate + Glycerone phosphate <=> Sedoheptulose 1,7-bisphosphate. Sedoheptulose 1,7-bisphosphate <=> Glycerone phosphate + D-Erythrose 4-phosphate (R01829, EC 4.1.2.13). Catalysed by fructose-bisphosphate aldolase, class II: fba.
* 5'-Methylthioadenosine <=> S-Methyl-5-thio-D-ribose 1-phosphate. 5'-Methylthioadenosine + Orthophosphate <=> Adenine + S-Methyl-5-thio-D-ribose 1-phosphate (R01402, EC 2.4.2.28). Catalysed by purine-nucleoside/S-methyl-5'-thioadenosine phosphorylase / adenosine deaminase: pgeF.
* S-Methyl-5-thio-D-ribose 1-phosphate <=> S-Methyl-5-thio-D-ribulose 1-phosphate (R04420, EC 5.3.1.23). Catalysed by methylthioribose-1-phosphate isomerase: mtnA (JWV26_20135).
* 1,2-Dihydroxy-5-(methylthio)pent-1-en-3-one <=> 4-Methylthio-2-oxobutanoic acid. 1,2-Dihydroxy-5-(methylthio)pent-1-en-3-one + Oxygen <=> 4-Methylthio-2-oxobutanoic acid + Formate (R07364, EC 1.13.11.54). Catalysed by 1,2-dihydroxy-3-keto-5-methylthiopentene dioxygenase: JWV26_00595.
* 4-Methylthio-2-oxobutanoic acid <=> L-Methionine. 4-Methylthio-2-oxobutanoic acid + L-Glutamate <=> L-Methionine + 2-Oxoglutarate (R07396, EC 2.6.1.57). Catalysed by aromatic-amino-acid transaminase: JWV26_20280.
* trans-Anhydromevalonate 5-phosphate <=> Isopentenyl phosphate. trans-Anhydromevalonate 5-phosphate <=> Isopentenyl phosphate + CO2 (R12895, EC 4.1.1.126). Catalysed by flavin prenyltransferase: ubiX.
* Phosphoenolpyruvate <=> Pyruvate. ATP + Pyruvate <=> ADP + Phosphoenolpyruvate (R00200, EC 2.7.1.40). Catalysed by pyruvate kinase: pyk (JWV26_00785), pyk (JWV26_03350).
* 1,4-Dihydroxy-2-naphthoyl-CoA <=> 1,4-Dihydroxy-2-naphthoate. 1,4-Dihydroxy-2-naphthoyl-CoA + H2O <=> 1,4-Dihydroxy-2-naphthoate + CoA (R07262, EC 3.1.2.28). Catalysed by 1,4-dihydroxy-2-naphthoyl-CoA hydrolase: JWV26_21305.
* L-2-Aminoadipate <=> 2-Oxoadipate. L-2-Aminoadipate + 2-Oxoglutarate <=> 2-Oxoadipate + L-Glutamate (R01939, EC 2.6.1.39). Catalysed by 2-aminoadipate transaminase: JWV26_20655.
* 2-Phosphoglycolate <=> Glycolate. 2-Phosphoglycolate + H2O <=> Glycolate + Orthophosphate (R01334, EC 3.1.3.18). Catalysed by phosphoglycolate phosphatase: JWV26_07065, JWV26_09305, JWV26_18765.
* Glycolate + Oxygen <=> Glyoxylate + Hydrogen peroxide (R00475, EC 1.1.3.15). Catalysed by glycolate dehydrogenase FAD-linked subunit: glcD (JWV26_11230); glycolate dehydrogenase FAD-binding subunit: glcE (JWV26_11225); glycolate dehydrogenase iron-sulfur subunit: glcF (JWV26_11220).
* Glyoxylate + L-Glutamate <=> 2-Oxoglutarate + Glycine. Glycine + 2-Oxoglutarate <=> Glyoxylate + L-Glutamate (R00372, EC 2.6.1.-). Catalysed by 2-aminoadipate transaminase: JWV26_20655.
* Glyoxylate <=> Glycine. L-Alanine + Glyoxylate <=> Pyruvate + Glycine (R00369, EC 2.6.1.-). Catalysed by 2-aminoadipate transaminase: JWV26_20655.
* Uridine <=> alpha-D-Ribose 1-phosphate. Uridine + Orthophosphate <=> Uracil + alpha-D-Ribose 1-phosphate (R01876, EC 2.4.2.2). Catalysed by purine/pyrimidine-nucleoside phosphorylase: JWV26_23095.
* Demethylmenaquinol <=> Menaquinol. Demethylmenaquinol + S-Adenosyl-L-methionine <=> Menaquinol + S-Adenosyl-L-homocysteine (R09736, EC 2.1.1.163). Catalysed by demethylmenaquinone methyltransferase / 2-methoxy-6-polyprenyl-1,4-benzoquinol methylase: ubiE.
* UDP-glucose <=> UDP-glucuronate. UDP-glucose + H2O + 2 NAD+ <=> UDP-glucuronate + 2 NADH + 2 H+ (R00286, EC 1.1.1.22). Catalysed by UDPglucose 6-dehydrogenase: JWV26_01140, JWV26_20190, JWV26_22460.
* D-Xylulose <=> D-Xylulose 5-phosphate. ATP + D-Xylulose <=> ADP + D-Xylulose 5-phosphate (R01639, EC 2.7.1.17). Catalysed by xylulokinase: xylB (JWV26_09375).
* 5-Carboxy-2-pentenoyl-CoA <=> (3S)-3-Hydroxyadipyl-CoA. 5-Carboxy-2-pentenoyl-CoA + H2O <=> (3S)-3-Hydroxyadipyl-CoA (R06942, EC 4.2.1.17). Catalysed by 3-hydroxyacyl-CoA dehydrogenase / enoyl-CoA hydratase / 3-hydroxybutyryl-CoA epimerase: JWV26_21055; 3-hydroxyacyl-CoA dehydrogenase / enoyl-CoA hydratase / 3-hydroxybutyryl-CoA epimerase / enoyl-CoA isomerase: fadB.
* (3S)-3-Hydroxyadipyl-CoA <=> 3-Oxoadipyl-CoA. (3S)-3-Hydroxyadipyl-CoA + NAD+ <=> 3-Oxoadipyl-CoA + NADH + H+ (R06941, EC 1.1.1.35). Catalysed by 3-hydroxyacyl-CoA dehydrogenase / enoyl-CoA hydratase / 3-hydroxybutyryl-CoA epimerase: JWV26_21055; 3-hydroxyacyl-CoA dehydrogenase / enoyl-CoA hydratase / 3-hydroxybutyryl-CoA epimerase / enoyl-CoA isomerase: fadB.
* 3-Oxoadipyl-CoA <=> Succinyl-CoA. Succinyl-CoA + Acetyl-CoA <=> CoA + 3-Oxoadipyl-CoA (R00829, EC 2.3.1.16). Catalysed by acetyl-CoA acyltransferase: JWV26_03190, fadA.
* Coproporphyrin III <=> Fe-coproporphyrin III. Fe-coproporphyrin III + 2 H+ <=> Coproporphyrin III + Fe2+ (R11329, EC 4.99.1.9). Catalysed by protoporphyrin/coproporphyrin ferrochelatase: hemH.
* Oxaloacetate <=> L-Aspartate. L-Aspartate + 2-Oxoglutarate <=> Oxaloacetate + L-Glutamate (R00355, EC 2.6.1.1). Catalysed by aspartate aminotransferase: JWV26_02695.
* Pyruvate <=> L-Alanine. L-Alanine + 2-Oxoglutarate <=> Pyruvate + L-Glutamate (R00258, EC 2.6.1.2). Catalysed by alanine-synthesizing transaminase: JWV26_23145.
* Anthraniloyl-CoA <=> 2-Methylquinolin-4-ol. Anthraniloyl-CoA + 2 Malonyl-CoA <=> 2-Methylquinolin-4-ol + 3 CO2 + 3 CoA (R12049, EC 2.3.1.-). Catalysed by acyl carrier protein: JWV26_13470, JWV26_13590, JWV26_13595, acpP (JWV26_18805).
* Indoleglycerol phosphate <=> Indole. Indoleglycerol phosphate <=> Indole + D-Glyceraldehyde 3-phosphate (R02340, EC 4.2.1.20). Catalysed by tryptophan synthase alpha chain: JWV26_10660; tryptophan synthase beta chain: trpB.
* Acetate <=> Acetyl-CoA. ATP + Acetate + CoA <=> AMP + Diphosphate + Acetyl-CoA (R00235, EC 6.2.1.1). Catalysed by acetyl-CoA synthetase: acs (JWV26_02605), acs (JWV26_05020).
* L-Gulonate <=> L-Gulono-1,4-lactone. L-Gulono-1,4-lactone + H2O <=> L-Gulonate (R02933, EC 3.1.1.17). Catalysed by gluconolactonase: JWV26_02860.
* 5,10-Methylenetetrahydrofolate <=> 5-Methyltetrahydrofolate. 5-Methyltetrahydrofolate + NAD+ <=> 5,10-Methylenetetrahydrofolate + NADH + H+ (R07168, EC 1.5.1.54). Catalysed by methylenetetrahydrofolate reductase (NADH): metF (JWV26_12825).
* Thiamin monophosphate <=> Thiamine. Thiamin monophosphate + H2O <=> Thiamine + Orthophosphate (R02135, EC 3.1.3.100). Catalysed by ribosome biogenesis GTPase / thiamine phosphate phosphatase: rsgA (JWV26_13955).
* L-Threonine <=> 2-Oxobutanoate. L-Threonine <=> 2-Oxobutanoate + Ammonia (R00996, EC 4.3.1.19). Catalysed by threonine dehydratase: JWV26_05850, ilvA, eutB.
* 7,8-Dihydroneopterin 3'-triphosphate <=> 6-Pyruvoyltetrahydropterin. 7,8-Dihydroneopterin 3'-triphosphate <=> 6-Pyruvoyltetrahydropterin + Triphosphate (R04286, EC 4.2.3.12). Catalysed by 6-pyruvoyltetrahydropterin/6-carboxytetrahydropterin synthase: queD.
* Ammonia <=> L-Glutamine. ATP + L-Glutamate + Ammonia <=> ADP + Orthophosphate + L-Glutamine (R00253, EC 6.3.1.2). Catalysed by glutamine synthetase: JWV26_01235, glnA (JWV26_07730), JWV26_08830, JWV26_09575, JWV26_12445, JWV26_12450, JWV26_14220, JWV26_20850.
* Propanoyl-CoA <=> Propenoyl-CoA. Electron-transferring flavoprotein + Propanoyl-CoA <=> Reduced electron-transferring flavoprotein + Propenoyl-CoA (R04432, EC 1.3.8.1). Catalysed by butyryl-CoA dehydrogenase: JWV26_23405.
* 3-Oxopropanoate <=> Acetyl-CoA. 3-Oxopropanoate + CoA + NAD+ <=> Acetyl-CoA + CO2 + NADH + H+ (R00705, EC 1.2.1.18, 1.2.1.27). Catalysed by malonate-semialdehyde dehydrogenase (acetylating) / methylmalonate-semialdehyde dehydrogenase: JWV26_05510, JWV26_17515.
* 3-Oxopropanoate <=> Acetyl-CoA. 3-Oxopropanoate + CoA + NADP+ <=> Acetyl-CoA + CO2 + NADPH + H+ (R00706, EC 1.2.1.18). Catalysed by malonate-semialdehyde dehydrogenase (acetylating) / methylmalonate-semialdehyde dehydrogenase: JWV26_05510, JWV26_17515.
* 5-Carboxymethyl-2-hydroxymuconate <=> 5-Carboxy-2-oxohept-3-enedioate (R04379, EC 5.3.3.10). Catalysed by 5-carboxymethyl-2-hydroxymuconate isomerase: JWV26_17290.
* 8-Amino-7-(carboxyamino)nonanoate <=> Dethiobiotin. 8-Amino-7-(carboxyamino)nonanoate + ATP <=> Dethiobiotin + ADP + Orthophosphate (R12934, EC 6.3.3.3). Catalysed by dethiobiotin synthetase: bioD.
* L-Histidine <=> Hercynine. L-Histidine + 3 S-Adenosyl-L-methionine + H+ <=> Hercynine + 3 S-Adenosyl-L-homocysteine (R01169, EC 2.1.1.44). Catalysed by L-histidine Nalpha-methyltransferase: egtD (JWV26_07250).
* 1D-myo-Inositol 3-phosphate <=> myo-Inositol. 1D-myo-Inositol 3-phosphate + H2O <=> myo-Inositol + Orthophosphate (R01187, EC 3.1.3.25). Catalysed by myo-inositol-1(or 4)-monophosphatase: JWV26_04365.
* gamma-L-Glutamylputrescine <=> gamma-Glutamyl-gamma-aminobutyraldehyde. gamma-L-Glutamylputrescine + H2O + Oxygen <=> gamma-Glutamyl-gamma-aminobutyraldehyde + Ammonia + Hydrogen peroxide (R07415, EC 1.4.3.-). Catalysed by gamma-glutamylputrescine oxidase: JWV26_00150, JWV26_08825, JWV26_11865, JWV26_20840.
* (S)-Malate <=> Pyruvate + CO2. (S)-Malate + NADP+ <=> Pyruvate + CO2 + NADPH + H+ (R00216, EC 1.1.1.40). Catalysed by malate dehydrogenase (oxaloacetate-decarboxylating)(NADP+): JWV26_13345.
* 2-Oxo-2,3-dihydrofuran-5-acetate <=> 3-Oxoadipate. 2-Oxo-2,3-dihydrofuran-5-acetate + H2O <=> 3-Oxoadipate (R02991, EC 3.1.1.24). Catalysed by 3-oxoadipate enol-lactonase: pcaD (JWV26_06415), JWV26_17055.
* sn-Glycerol 3-phosphate <=> 1-Acyl-sn-glycerol 3-phosphate. sn-Glycerol 3-phosphate + Acyl-CoA <=> 1-Acyl-sn-glycerol 3-phosphate + CoA (R00851, EC 2.3.1.15). Catalysed by glycerol-3-phosphate O-acyltransferase: plsB (JWV26_02390).
* 1-Acyl-sn-glycerol 3-phosphate <=> Phosphatidate. Phosphatidate + CoA <=> 1-Acyl-sn-glycerol 3-phosphate + Acyl-CoA (R02241, EC 2.3.1.51). Catalysed by 1-acyl-sn-glycerol-3-phosphate acyltransferase: JWV26_10435, JWV26_21090.
* 2,5-Dioxopentanoate <=> 2-Oxoglutarate. 2,5-Dioxopentanoate + NADP+ + H2O <=> 2-Oxoglutarate + NADPH + H+ (R00264, EC 1.2.1.26). Catalysed by 2,5-dioxopentanoate dehydrogenase: JWV26_11490.
* (S)-1-Pyrroline-5-carboxylate <=> L-Proline. L-Proline + NAD+ <=> (S)-1-Pyrroline-5-carboxylate + NADH + H+ (R01248, EC 1.5.1.2). Catalysed by pyrroline-5-carboxylate reductase: JWV26_07785.
* Prephenate <=> 3-(4-Hydroxyphenyl)pyruvate. Prephenate + NAD+ <=> 3-(4-Hydroxyphenyl)pyruvate + CO2 + NADH + H+ (R01728, EC 1.3.1.12). Catalysed by cyclohexadieny/prephenate dehydrogenase / 3-phosphoshikimate 1-carboxyvinyltransferase: JWV26_20165.
* 4-Aminobutanoate <=> Succinate semialdehyde. 4-Aminobutanoate + 2-Oxoglutarate <=> Succinate semialdehyde + L-Glutamate (R01648, EC 2.6.1.19). Catalysed by 5-aminovalerate/4-aminobutyrate aminotransferase: gabT.
* Succinate semialdehyde <=> Succinate. Succinate semialdehyde + NAD+ + H2O <=> Succinate + NADH + H+ (R00713, EC 1.2.1.16). Catalysed by succinate-semialdehyde dehydrogenase / glutarate-semialdehyde dehydrogenase: gabD.
* Succinate semialdehyde <=> Succinate. Succinate semialdehyde + NADP+ + H2O <=> Succinate + NADPH + H+ (R00714, EC 1.2.1.16, 1.2.1.79). Catalysed by succinate-semialdehyde dehydrogenase / glutarate-semialdehyde dehydrogenase: gabD.
* L-Arogenate <=> L-Phenylalanine. L-Arogenate <=> L-Phenylalanine + H2O + CO2 (R00691, EC 4.2.1.51). Catalysed by chorismate mutase / prephenate dehydratase: pheA.
* L-Ornithine <=> Putrescine. L-Ornithine <=> Putrescine + CO2 (R00670, EC 4.1.1.17). Catalysed by ornithine decarboxylase: JWV26_15030.
* D-Arginine <=> 5-Guanidino-2-oxopentanoate. D-Arginine + Acceptor + H2O <=> 5-Guanidino-2-oxopentanoate + Ammonia + Reduced acceptor (R11018, EC 1.4.99.6). Catalysed by D-arginine dehydrogenase: JWV26_04705.
* Hexadecanoic acid <=> Palmitoyl-CoA. ATP + Hexadecanoic acid + CoA <=> AMP + Palmitoyl-CoA + Diphosphate (R01280, EC 6.2.1.3). Catalysed by long-chain-fatty-acid---CoA ligase: JWV26_01785, JWV26_18140, JWV26_18145, JWV26_21300.
* Ubiquinone + NADH + H+ => Ubiquinol + NAD+. Ubiquinone + NADH + H+ + 4 H+ <=> Ubiquinol + NAD+ + 4 H+ (R11945, EC 7.1.1.2). Catalysed by NADH-quinone oxidoreductase subunit E: nuoE (JWV26_21540); NADH-quinone oxidoreductase subunit F: nuoF (JWV26_21535); NADH-quinone oxidoreductase subunit G: nuoG (JWV26_21530); NADH-quinone oxidoreductase subunit H: nuoH (JWV26_21525); NADH-quinone oxidoreductase subunit I: nuoI (JWV26_21520); NADH-quinone oxidoreductase subunit J: nuoJ (JWV26_21515); NADH-quinone oxidoreductase subunit K: nuoK (JWV26_21510); NADH-quinone oxidoreductase subunit L: nuoL (JWV26_21505); NADH-quinone oxidoreductase subunit M: nuoM (JWV26_21500); NADH-quinone oxidoreductase subunit N: nuoN (JWV26_21495); NADH-quinone oxidoreductase subunit C/D: nuoC (JWV26_21545).
* D-Ribose 5-phosphate <=> 5-Phospho-alpha-D-ribose 1-diphosphate. ATP + D-Ribose 5-phosphate <=> AMP + 5-Phospho-alpha-D-ribose 1-diphosphate (R01049, EC 2.7.6.1). Catalysed by ribose-phosphate pyrophosphokinase: JWV26_16050.
* Thiosulfate <=> Sulfate. Thiosulfate + 5 H2O + 8 Ferricytochrome c <=> 2 Sulfate + 8 Ferrocytochrome c + 10 H+ (R10151). Catalysed by sulfur-oxidizing protein SoxY: JWV26_00225.
* 2-Oxoadipate <=> Glutaryl-CoA. 2-Oxoadipate + CoA + NAD+ <=> Glutaryl-CoA + CO2 + NADH + H+ (R01933, EC 1.2.1.-). Catalysed by dihydrolipoyl dehydrogenase: lpdA; 2-oxoglutarate dehydrogenase E2 component (dihydrolipoamide succinyltransferase): odhB.
* 3-Dehydroshikimate <=> 3,4-Dihydroxybenzoate. 3-Dehydroshikimate <=> 3,4-Dihydroxybenzoate + H2O (R01627, EC 4.2.1.118). Catalysed by 3-dehydroshikimate dehydratase: JWV26_06330.
* Malonyl-[acyl-carrier protein] + Hexadecanoyl-[acp] <=> 3-Oxostearoyl-[acp]. Hexadecanoyl-[acp] + Malonyl-[acyl-carrier protein] <=> 3-Oxostearoyl-[acp] + Acyl-carrier protein + CO2 (R07762, EC 2.3.1.179, 2.3.1.41). Catalysed by 3-oxoacyl-[acyl-carrier-protein] synthase I: JWV26_13465, JWV26_13525, fabB; 3-oxoacyl-[acyl-carrier-protein] synthase II: JWV26_13510, fabF.
* 3-Oxostearoyl-[acp] <=> (3R)-3-Hydroxyoctadecanoyl-[acyl-carrier protein]. 3-Oxostearoyl-[acp] + NADPH + H+ <=> (3R)-3-Hydroxyoctadecanoyl-[acyl-carrier protein] + NADP+ (R07763, EC 1.1.1.100). Catalysed by 3-oxoacyl-[acyl-carrier protein] reductase: JWV26_05450, JWV26_10045, fabG, JWV26_14630, JWV26_17905, JWV26_23815, JWV26_23840.
* (3R)-3-Hydroxyoctadecanoyl-[acyl-carrier protein] <=> (2E)-Octadecenoyl-[acp]. (3R)-3-Hydroxyoctadecanoyl-[acyl-carrier protein] <=> (2E)-Octadecenoyl-[acp] + H2O (R07764, EC 2.3.1.-, 4.2.1.-). Catalysed by 3-hydroxyacyl-[acyl-carrier-protein] dehydratase: fabZ.
* (2E)-Octadecenoyl-[acp] <=> Octadecanoyl-[acyl-carrier protein]. (2E)-Octadecenoyl-[acp] + NADH + H+ <=> Octadecanoyl-[acyl-carrier protein] + NAD+ (R07765, EC 1.3.1.9). Catalysed by enoyl-[acyl-carrier protein] reductase I: JWV26_23295.
* Retinol <=> Retinal. Retinol + NAD+ <=> Retinal + NADH + H+ (R02124, EC 1.1.1.1). Catalysed by S-(hydroxymethyl)glutathione dehydrogenase / alcohol dehydrogenase: JWV26_02085; alcohol dehydrogenase, propanol-preferring: adhP (JWV26_10775).
* CoA <=> Acyl-carrier protein. CoA + Apo-[acyl-carrier protein] <=> Adenosine 3',5'-bisphosphate + Acyl-carrier protein (R01625, EC 2.7.8.7). Catalysed by enterobactin synthetase component D / holo-[acyl-carrier protein] synthase: JWV26_02765.
* Acyl-carrier protein <=> Pantetheine 4'-phosphate. Acyl-carrier protein + H2O <=> Pantetheine 4'-phosphate + Apo-[acyl-carrier protein] (R01623, EC 3.1.4.14). Catalysed by acyl carrier protein phosphodiesterase: JWV26_16350.
* Pantetheine 4'-phosphate <=> Dephospho-CoA. Dephospho-CoA + H2O <=> Pantetheine 4'-phosphate + AMP (R03036, EC 3.6.1.9). Catalysed by nucleoside triphosphate diphosphatase: mazG (JWV26_19515).
* Acetoacetyl-CoA <=> Acetoacetate. ATP + Acetoacetate + CoA <=> AMP + Diphosphate + Acetoacetyl-CoA (R01357, EC 6.2.1.16). Catalysed by acetoacetyl-CoA synthetase: JWV26_23450.
* (S)-3-Hydroxybutanoyl-CoA <=> (R)-3-Hydroxybutanoyl-CoA (R03276, EC 5.1.2.3). Catalysed by 3-hydroxyacyl-CoA dehydrogenase / enoyl-CoA hydratase / 3-hydroxybutyryl-CoA epimerase: JWV26_21055; 3-hydroxyacyl-CoA dehydrogenase / enoyl-CoA hydratase / 3-hydroxybutyryl-CoA epimerase / enoyl-CoA isomerase: fadB.
* (R)-3-Hydroxybutanoyl-CoA <=> Poly-beta-hydroxybutyrate. n (R)-3-Hydroxybutanoyl-CoA <=> Poly-beta-hydroxybutyrate + n CoA (R04254, EC 2.3.1.304). Catalysed by poly[(R)-3-hydroxyalkanoate] polymerase subunit PhaC: phaC (JWV26_13280), phaC (JWV26_13295).
* 3-Oxopropanoate <=> beta-Alanine. L-Alanine + 3-Oxopropanoate <=> Pyruvate + beta-Alanine (R00907, EC 2.6.1.18). Catalysed by beta-alanine--pyruvate transaminase: JWV26_05515, JWV26_24280.
